# Cardiolipin Biosynthesis CL(i-12:0/a-17:0/19:0/24:0) (SMP0419629)

Organism: Mus musculus
Category: Metabolite Pathway / Metabolic

## Summary
Cardiolipin (CL) is an important component of the inner mitochondrial membrane where it constitutes about 20% of the total lipid composition. It is essential for the optimal function of numerous enzymes that are involved in mitochondrial energy metabolism (Wikipedia). Cardiolipin biosynthesis occurs mainly in the mitochondria, but there also exists an alternative synthesis route for CDP-diacylglycerol that takes place in the endoplasmic reticulum. This second route may supplement this pathway. All membrane-localized enzymes are coloured dark green in the image. First, dihydroxyacetone phosphate (or glycerone phosphate) from glycolysis is used by the cytosolic enzyme glycerol-3-phosphate dehydrogenase [NAD(+)] to synthesize sn-glycerol 3-phosphate. Second, the mitochondrial outer membrane enzyme glycerol-3-phosphate acyltransferase esterifies an acyl-group to the sn-1 position of sn-glycerol 3-phosphate to form 1-acyl-sn-glycerol 3-phosphate (lysophosphatidic acid or LPA). Third, the enzyme 1-acyl-sn-glycerol-3-phosphate acyltransferase converts LPA into phosphatidic acid (PA or 1,2-diacyl-sn-glycerol 3-phosphate) by esterifying an acyl-group to the sn-2 position of the glycerol backbone. PA is then transferred to the inner mitochondrial membrane to continue cardiolipin synthesis. Fourth, magnesium-dependent phosphatidate cytidylyltransferase catalyzes the conversion of PA into CDP-diacylglycerol. Fifth, CDP-diacylglycerol--glycerol-3-phosphate 3-phosphatidyltransferase synthesizes phosphatidylglycerophosphate (PGP). Sixth, phosphatidylglycerophosphatase and protein-tyrosine phosphatase dephosphorylates PGP to form phosphatidylglycerol (PG). Last, cardiolipin synthase catalyzes the synthesis of cardiolipin by transferring a phosphatidyl group from a second CDP-diacylglycerol to PG. It requires a divalent metal cation cofactor.

## Reactions among these elements
1. Dihydroxyacetone phosphate + NADH => Glycerol 3-phosphate + NAD; enzyme: Glycerol-3-phosphate dehydrogenase [NAD(+)], cytoplasmic (Gpd1)
2. Isododecanoyl-CoA + Glycerol 3-phosphate => Coenzyme A + LysoPA(i-12:0/0:0); enzyme: Glycerol-3-phosphate acyltransferase
3. LysoPA(i-12:0/0:0) + Anteisoheptadecanoyl-CoA => PA(i-12:0/a-17:0) + Coenzyme A; enzyme: 1-Acyl-sn-glycerol-3-phosphate acyltransferase epsilon
4. Cytidine triphosphate + PA(i-12:0/a-17:0) => Pyrophosphate + CDP-DG(i-12:0/a-17:0); enzyme: Phosphatidate cytidylyltransferase 2
5. CDP-DG(i-12:0/a-17:0) + Glycerol 3-phosphate => PGP(i-12:0/a-17:0) + Cytidine monophosphate; enzyme: CDP-diacylglycerol--glycerol-3-phosphate 3-phosphatidyltransferase, mitochondrial

## Proteins
Glycerol-3-phosphate dehydrogenase [NAD(+)], cytoplasmic (Gpd1, P13707); Glycerol-3-phosphate dehydrogenase [NAD(+)], cytoplasmic (Gpd1, Q5DTS5); 1-Acyl-sn-glycerol-3-phosphate acyltransferase epsilon (Agpat5, Q9D1E8); 1-acyl-sn-glycerol-3-phosphate acyltransferase epsilon (Agpat5, Q8CGN6); Phosphatidate cytidylyltransferase 2 (Cds2, Q99L43); Phosphatidate cytidylyltransferase 2 (Cds2, Q6NSU1); CDP-diacylglycerol--glycerol-3-phosphate 3-phosphatidyltransferase, mitochondrial (Pgs1, Q8BHF7); CDP-diacylglycerol--glycerol-3-phosphate 3-phosphatidyltransferase, mitochondrial (Pgs1, Q8R4R7); Phosphatidylglycerophosphatase and protein-tyrosine phosphatase 1 (Ptpmt1, Q66GT5); Phosphatidylglycerophosphatase and protein-tyrosine phosphatase 1 (Ptpmt1, Q9D622); Glycerol-3-phosphate acyltransferase; Cardiolipin synthase

## Genes in the diagram
Gpam, Crls1

## Metabolites
Anteisoheptadecanoyl-CoA; CDP-DG(i-12:0/a-17:0); Coenzyme A; Cytidine monophosphate; Cytidine triphosphate; Dihydroxyacetone phosphate; Glycerol 3-phosphate; Hydrogen Ion; Isododecanoyl-CoA; LysoPA(i-12:0/0:0); NAD; NADH; PA(i-12:0/a-17:0); PG(16:0/16:0); PGP(i-12:0/a-17:0); Phosphate; Pyrophosphate; Water

## References
PMID 3027100, PMID 3755721, PMID 3015943, PMID 1721057, PMID 16682971, PMID 16141072